S1SBMLmodel (MolecularBioinformatics/NAD-GSMM): Arginine degradation
Organism: Homo sapiens
6 reactions and 8 genes.

reaction | equation | compartment | EC | gene rule | PMID
ARGDCm: ARGDCm L-Arginine --> Agmatine + CO2 | L-Arginine + H => Agmatine + CO2 | unknownCompartment2 | 4.1.1.19 | AZIN2 | -
AGMTm: AGMTm Agmatine + H2O --> Putrescine + Urea | Agmatine + H2O <=> Putrescine + Urea | unknownCompartment2 | 3.5.3.11 | AGMAT | -
PTRCAT1m_MitoCore: PTRCAT1m MitoCore Acetyl-CoA + Putrescine --> CoA + N-Acetylputrescine | Acetyl-CoA + Putrescine => N-Acetylputrescine + CoA + H | unknownCompartment2 | 2.3.1.57 | SAT2 | -
APRTO2m_MitoCore: APRTO2m MitoCore N-Acetylputrescine + H2O + Oxygen --> N4-Acetylaminobutanal + Ammonia + Hydrogen peroxide | N-Acetylputrescine + H2O + Oxygen => Hydrogen peroxide + N4-Acetylaminobutanal + Ammonia | unknownCompartment2 | 1.4.3.4 | MAOB | -
NABTNOm: NABTNOm N4-Acetylaminobutanal + NAD+ + H2O --> 4-Acetamidobutanoate + NADH + H+ | H2O + N4-Acetylaminobutanal + NAD => 4-Acetamidobutanoate + 2 H + NADH | unknownCompartment2 | 1.2.1.3 | ALDH1B1 or ALDH3A2 or ALDH7A1 or ALDH9A1 | -
4aabutn_MitoCore: 4aabutn MitoCore 4-Acetamidobutanoate + H2O --> 4-Aminobutanoate + Acetate | 4-Acetamidobutanoate + H2O => 4-Aminobutanoate + Acetate | unknownCompartment2 | 3.5.1.63 | unknown gene | -

Genes: AZIN2, AGMAT, SAT2, MAOB, ALDH1B1, ALDH3A2, ALDH7A1, ALDH9A1